# Cardiolipin Biosynthesis CL(18:1(9Z)/20:3(11Z,14Z,17Z)/20:4(5Z,8Z,11Z,14Z)/22:5(7Z,10Z,13Z,16Z,19Z)) (SMP0215477)

Organism: Homo sapiens
Category: Metabolite Pathway / Metabolic

## Summary
Cardiolipin (CL) is an important component of the inner mitochondrial membrane where it constitutes about 20% of the total lipid composition. It is essential for the optimal function of numerous enzymes that are involved in mitochondrial energy metabolism (Wikipedia). Cardiolipin biosynthesis occurs mainly in the mitochondria, but there also exists an alternative synthesis route for CDP-diacylglycerol that takes place in the endoplasmic reticulum. This second route may supplement this pathway. All membrane-localized enzymes are coloured dark green in the image. First, dihydroxyacetone phosphate (or glycerone phosphate) from glycolysis is used by the cytosolic enzyme glycerol-3-phosphate dehydrogenase [NAD(+)] to synthesize sn-glycerol 3-phosphate. Second, the mitochondrial outer membrane enzyme glycerol-3-phosphate acyltransferase esterifies an acyl-group to the sn-1 position of sn-glycerol 3-phosphate to form 1-acyl-sn-glycerol 3-phosphate (lysophosphatidic acid or LPA). Third, the enzyme 1-acyl-sn-glycerol-3-phosphate acyltransferase converts LPA into phosphatidic acid (PA or 1,2-diacyl-sn-glycerol 3-phosphate) by esterifying an acyl-group to the sn-2 position of the glycerol backbone. PA is then transferred to the inner mitochondrial membrane to continue cardiolipin synthesis. Fourth, magnesium-dependent phosphatidate cytidylyltransferase catalyzes the conversion of PA into CDP-diacylglycerol. Fifth, CDP-diacylglycerol--glycerol-3-phosphate 3-phosphatidyltransferase synthesizes phosphatidylglycerophosphate (PGP). Sixth, phosphatidylglycerophosphatase and protein-tyrosine phosphatase dephosphorylates PGP to form phosphatidylglycerol (PG). Last, cardiolipin synthase catalyzes the synthesis of cardiolipin by transferring a phosphatidyl group from a second CDP-diacylglycerol to PG. It requires a divalent metal cation cofactor.

## Proteins
Glycerol-3-phosphate dehydrogenase [NAD(+)], cytoplasmic (GPD1, P21695); 1-Acyl-sn-glycerol-3-phosphate acyltransferase epsilon (AGPAT5, Q9NUQ2); Phosphatidate cytidylyltransferase 2 (CDS2, O95674); CDP-diacylglycerol--glycerol-3-phosphate 3-phosphatidyltransferase, mitochondrial (PGS1, Q32NB8); Phosphatidylglycerophosphatase and protein-tyrosine phosphatase 1 (PTPMT1, Q8WUK0); Cardiolipin synthase (CRLS1, Q9UJA2); Glycerol-3-phosphate acyltransferase

## Genes in the diagram
GPAM

## Metabolites
CDP-DG(20:4(5Z,8Z,11Z,14Z)/22:5(7Z,10Z,13Z,16Z,19Z)); Coenzyme A; Cytidine monophosphate; Cytidine triphosphate; Dihydroxyacetone phosphate; Eicosatrienoyl-CoA; Glycerol 3-phosphate; Hydrogen Ion; LysoPA(18:1(9Z)/0:0); NAD; NADH; Oleoyl-CoA; PG(16:0/16:0); Phosphate; Pyrophosphate; Water

## Reactions among these elements
1. Dihydroxyacetone phosphate + NADH => Glycerol 3-phosphate + NAD; enzyme: Glycerol-3-phosphate dehydrogenase [NAD(+)], cytoplasmic (GPD1)
2. Oleoyl-CoA + Glycerol 3-phosphate => Coenzyme A + LysoPA(18:1(9Z)/0:0); enzyme: Glycerol-3-phosphate acyltransferase (GPAM), glycerol-3-phosphate acyltransferase

## References
PMID 16678169, PMID 21173190, PMID 22409430, PMID 16460752, PMID 24549054, PMID 7772607, PMID 14702039, PMID 17974005